One subsystem of Model Exported from COBRA Toolbox (duartetorreserick/Genome-scale_metabolic_reconstruction), a genome-scale metabolic model of an organism or community that the file does not name: 4 reactions and 25 genes.
The model file names no subsystems; reactions are grouped by the subsystem or pathway that their identifiers have in BiGG, VMH, KEGG or MetaCyc, so a group may be only a fragment of its pathway.

1. Palmitoyl-CoA hydrolase, EC 3.1.2.2
   H2O + palmitoyl-CoA => H+ + CoA + palmitate  (cytosol)
   Genes: G_PHVUL.002G035500 [PHVUL.002G035500] or G_PHVUL.008G050200 [PHVUL.008G050200] or G_PHVUL.008G065700 [PHVUL.008G065700] or G_PHVUL.008G073300 [PHVUL.008G073300] or G_PHVUL.008G263600 [PHVUL.008G263600] or G_PHVUL.009G160000 [PHVUL.009G160000] or G_PHVUL.003G058900 [PHVUL.003G058900] or G_PHVUL.010G148100 [PHVUL.010G148100] or G_PHVUL.010G093700 [PHVUL.010G093700] or G_PHVUL.010G098200 [PHVUL.010G098200]

2. acyl-coa thiolase (c18:1(c9)), EC 3.1.2.2
   H2O + oleoyl-CoA => H+ + CoA + oleate  (cytosol)
   Genes: G_PHVUL.008G050200 [PHVUL.008G050200] or G_PHVUL.008G065700 [PHVUL.008G065700] or G_PHVUL.008G073300 [PHVUL.008G073300] or G_PHVUL.008G263600 [PHVUL.008G263600] or G_PHVUL.009G160000 [PHVUL.009G160000] or G_PHVUL.003G058900 [PHVUL.003G058900] or G_PHVUL.010G148100 [PHVUL.010G148100] or G_PHVUL.010G093700 [PHVUL.010G093700] or G_PHVUL.010G098200 [PHVUL.010G098200]

3. RXN-16389, EC 6.2.1.3
   ATP + CoA + 16-hydroxypalmitate => AMP + diphosphate + 16-hydroxypalmitoyl-CoA  (cytosol)
   Genes: G_PHVUL.002G297800 [PHVUL.002G297800] or G_PHVUL.002G164000 [PHVUL.002G164000] or G_PHVUL.006G005500 [PHVUL.006G005500] or G_PHVUL.006G057300 [PHVUL.006G057300] or G_PHVUL.006G005400 [PHVUL.006G005400] or G_PHVUL.007G212500 [PHVUL.007G212500] or G_PHVUL.007G054900 [PHVUL.007G054900] or G_PHVUL.008G163100 [PHVUL.008G163100] or G_PHVUL.008G115400 [PHVUL.008G115400] or G_PHVUL.011G049400 [PHVUL.011G049400] or G_PHVUL.011G020200 [PHVUL.011G020200] or G_PHVUL.009G124800 [PHVUL.009G124800] or G_PHVUL.003G010600 [PHVUL.003G010600] or G_PHVUL.003G036600 [PHVUL.003G036600] or G_PHVUL.010G148300 [PHVUL.010G148300]

4. RXN-16418, EC 6.2.1.3
   ATP + CoA + alpha,omega-9Z-octadecenedioate => AMP + diphosphate + omega-carboxy-(9Z)-octadec-9-enoyl-CoA  (cytosol)

Genes: G_PHVUL.002G035500, G_PHVUL.008G050200, G_PHVUL.008G065700, G_PHVUL.008G073300, G_PHVUL.008G263600, G_PHVUL.009G160000, G_PHVUL.003G058900, G_PHVUL.010G148100, G_PHVUL.010G093700, G_PHVUL.010G098200, G_PHVUL.002G297800, G_PHVUL.002G164000, G_PHVUL.006G005500, G_PHVUL.006G057300, G_PHVUL.006G005400, G_PHVUL.007G212500, G_PHVUL.007G054900, G_PHVUL.008G163100, G_PHVUL.008G115400, G_PHVUL.011G049400, G_PHVUL.011G020200, G_PHVUL.009G124800, G_PHVUL.003G010600, G_PHVUL.003G036600, G_PHVUL.010G148300

Subsystem: suberin monomers biosynthesis